Path2Models BMID000000141845: Cyanoamino acid metabolism
Organism: Chloracidobacterium thermophilum (strain B)
10 reactions and 13 genes.
The model assigns no subsystems; reactions are grouped by the KEGG pathway of their KEGG reaction, so a group may be only a fragment of its pathway. Arrows are two-way because the pipeline did not curate directions.

reaction | equation | compartment | EC | gene rule | PMID
5,10-Methylenetetrahydrofolate:glycine hydroxymethyltransferase | (6R)-5,10-methylenetetrahydrofolate + H2O + glycine <-> L-serine + (6S)-5,6,7,8-tetrahydrofolate | intracellular | 2.1.2.1 | Cabther_A1192 or Cabther_A0634 or MetaCyc_GHDQ_1192_MONOMER or MetaCyc_GHDQ_1977_MONOMER | -
(5-Glutamyl)-peptide:amino-acid 5-glutamyltransferase | H2O + gamma-Glutamyl-beta-cyanoalanine <-> H(+) + 3-cyano-L-alaninate + L-glutamate | intracellular | 2.3.2.2 | Cabther_B0575 or Cabther_B0577 | -
gamma-Glutamyl-beta-aminopropiononitrile amidohydrolase | H2O + gamma-glutamyl-beta-aminopropiononitrile <-> β-aminopropionitrile + L-glutamate | intracellular | 2.3.2.2 | Cabther_B0575 or Cabther_B0577 | -
RXN-5341.c | H2O + linamarin <-> beta-D-glucose + 2-hydroxy-2-methylpropanenitrile | intracellular | 3.2.1.21 | Cabther_A0309 | -
RXN-9674.c | beta-D-glucose + (2R)-2-hydroxy-2-methylbutanenitrile <-> lotaustralin + H2O | intracellular | 3.2.1.21 | Cabther_A0309 | -
RXN-9588.c | H2O + dhurrin <-> beta-D-glucose + (S)-4-hydroxymandelonitrile | intracellular | 3.2.1.-, 3.2.1.21 | Cabther_A0309 | -
amygdalin beta-glucosidase | H2O + (R)-amygdalin <-> (R)-prunasin + D-glucopyranose | intracellular | 3.2.1.117, 3.2.1.21 | Cabther_A0309 | -
(R)-Prunasin beta-D-glucohydrolase | H2O + (R)-prunasin <-> mandelonitrile + D-glucopyranose | intracellular | 3.2.1.118, 3.2.1.21 | Cabther_A0309 | -
L-Asparagine amidohydrolase | NH4(+) + L-aspartate(1-) <-> L-asparagine zwitterion + H2O | intracellular | 3.5.1.1, 3.5.1.38, 3.5.5.4 | Cabther_A2006 or Cabther_A1023 or MetaCyc_GHDQ_2711_MONOMER or MetaCyc_GHDQ_1538_MONOMER or MetaCyc_GHDQ_2006_MONOMER | -
L-aspartate:ammonia ligase (AMP-forming) | H(+) + diphosphate(3-) + AMP + L-asparagine zwitterion <-> NH4(+) + ATP + L-aspartate(1-) | intracellular | 6.3.1.1, 6.3.5.4 | Cabther_A1023 or Cabther_A2006 or MetaCyc_GHDQ_1023_MONOMER | -

Genes: Cabther_A2006, Cabther_A1023, MetaCyc_GHDQ_2711_MONOMER, MetaCyc_GHDQ_1538_MONOMER, MetaCyc_GHDQ_2006_MONOMER, Cabther_A1192, Cabther_A0634, MetaCyc_GHDQ_1192_MONOMER, MetaCyc_GHDQ_1977_MONOMER, Cabther_B0575, Cabther_B0577, Cabther_A0309, MetaCyc_GHDQ_1023_MONOMER